Vitamin B12 metabolism in Ruminococcaceae nov ERR1022449
Subsystem of AGORA2 Ruminococcaceae nov ERR1022449, a genome-scale metabolic model of Ruminococcaceae nov ERR1022449, version 2.01. It holds 26 reactions and 14 genes.

reaction | equation | compartment | EC | gene rule | PMID
CBIAT: Cobinamide adenyltransferase | ATP + Cobinamide + H+ ⇌ Adenosyl cobinamide + triphosphate(5-) | cytosol | 2.5.1.17 | ERR1022449.contigs.RAST.CDS.1443 | -
ADOCBIK: Adenosyl cobinamide kinase | Adenosyl cobinamide + ATP → Adenosyl cobinamide phosphate + ADP + H+ | cytosol | 2.7.1.156 | ERR1022449.contigs.RAST.CDS.1436 | -
ACBIPGT: Adenosyl cobinamide phosphate guanyltransferase | Adenosyl cobinamide phosphate + GTP + H+ → Adenosine-GDP-cobinamide + Diphosphate | cytosol | 2.7.1.156 | ERR1022449.contigs.RAST.CDS.1436 | -
ADOCBLS: Adenosylcobalamin 5-phosphate synthase | Adenosine-GDP-cobinamide + N1-(alpha-D-ribosyl)-5,6-dimethylbenzimidazole → Adenosylcobalamin + GMP + H+ | cytosol | 3.1.3.73 | ERR1022449.contigs.RAST.CDS.1437 | -
ADOCBIK2: Adenosyl cobinamide kinase (GTP) | Adenosyl cobinamide + GTP → Adenosyl cobinamide phosphate + GDP + H+ | cytosol | 2.7.1.156 | ERR1022449.contigs.RAST.CDS.1436 | -
CBL2D: NADH cobIIalamin oxidoreductase | 2 Cob(I)alamin + H+ + NAD+ ⇌ 2 Cob(II)alamin + NADH | cytosol | 1.16.1.4 | ERR1022449.contigs.RAST.CDS.1218 | -
CPC8MM: precorrin-8X methylmutase | cobalt-precorrin 8 ⇌ Cobyrinate | cytosol | 5.4.1.2 | ERR1022449.contigs.RAST.CDS.1444 | -
CPPPGO2: Oxygen Independent coproporphyrinogen-III oxidase | 2 S-Adenosyl-L-methionine + Coproporphyrinogen III → 2 CO2 + 2 5-Deoxyadenosine + 2 L-methionine + Protoporphyrinogen IX | cytosol | 1.3.99.22 | - | -
CYRDAAT: cob(I)yrinic acid a,c-diamide adenosyltransferase | ATP + Cob(I)yrinate a,c diamide + H+ → Adenosyl cobyrinate diamide + triphosphate(5-) | cytosol | 2.5.1.17 | ERR1022449.contigs.RAST.CDS.1443 | -
ADCYRS: adenosylcobyric acid synthase (glutamine-hydrolysing) | Adenosyl cobyrinate diamide + 4 ATP + 4 L-glutamine + 4 H2O → adenosyl-cobyric acid + 4 ADP + 4 L-glutamate + 4 H+ + 4 phosphate | cytosol | 6.3.5.10 | ERR1022449.contigs.RAST.CDS.1442 | -
ADCPS1: adenosylcobinamide-phosphate synthase | adenosyl-cobyric acid + 1-Aminopropan-2-ol + ATP → Adenosyl cobinamide + ADP + H+ + phosphate | cytosol | 6.3.1.10 | ERR1022449.contigs.RAST.CDS.1440 | -
ADCPS2: adenosylcobinamide-phosphate synthase | adenosyl-cobyric acid + D-1-Aminopropan-2-ol O-phosphate + ATP → Adenosyl cobinamide phosphate + ADP + H+ + phosphate | cytosol | 6.3.1.10 | ERR1022449.contigs.RAST.CDS.1440 | -
PC17M: precorrin-3B C17-methyltransferase | S-Adenosyl-L-methionine + Precorrin 3B → S-Adenosyl-L-homocysteine + 3 H+ + Precorrin 4 | cytosol | 2.1.1.131 | ERR1022449.contigs.RAST.CDS.1431 | -
P1CM: S adenosyl L methionine precorrin 1 C methyltransferase | S-Adenosyl-L-methionine + Precorrin 1 ⇌ S-Adenosyl-L-homocysteine + dihydrosirohydrochlorin | cytosol | - | ERR1022449.contigs.RAST.CDS.1795 | -
UPP3MT3: S adenosyl L methionine uroporphyrinogen III C methyltransferase | S-Adenosyl-L-methionine + Uroporphyrinogen III ⇌ S-Adenosyl-L-homocysteine + H+ + Precorrin 1 | cytosol | - | ERR1022449.contigs.RAST.CDS.1795 | -
PC20M: precorrin-2 C20-methyltransferase | S-Adenosyl-L-methionine + dihydrosirohydrochlorin → S-Adenosyl-L-homocysteine + H+ + Precorrin 3 A | cytosol | 2.1.1.130 | ERR1022449.contigs.RAST.CDS.1798 | -
SHCHD2: sirohydrochlorin dehydrogenase (NAD) | dihydrosirohydrochlorin + NAD+ → H+ + NADH + sirohydrochlorin | cytosol | 1.3.1.76, 2.1.1.107 | - | -
SHCHCC2: sirohydrochlorin cobaltochelatase, irreversible | Co2+ + sirohydrochlorin → cobalt-precorrin 2 + H+ | cytosol | 4.99.1.3 | ERR1022449.contigs.RAST.CDS.1792 | -
CPC2MT: precorrin-2 C20-methyltransferase | S-Adenosyl-L-methionine + cobalt-precorrin 2 → S-Adenosyl-L-homocysteine + cobalt-precorrin 3 + H+ | cytosol | 2.1.1.130 | ERR1022449.contigs.RAST.CDS.1798 | -
CPC3MT: precorrin-3B C17-methyltransferase | S-Adenosyl-L-methionine + cobalt-precorrin 3 → S-Adenosyl-L-homocysteine + cobalt-precorrin 4 | cytosol | 2.1.1.131 | ERR1022449.contigs.RAST.CDS.1431 | -
CPC4MT: precorrin-4 C11-methyltransferase | S-Adenosyl-L-methionine + cobalt-precorrin 4 → S-Adenosyl-L-homocysteine + cobalt-precorrin 5 + H+ | cytosol | 2.1.1.133 | ERR1022449.contigs.RAST.CDS.1429 | -
SHCHF: sirohydrochlorin ferrochelatase | Fe2+ + sirohydrochlorin → 3 H+ + Siroheme | cytosol | 2.1.1.107, 1.3.1.76, 4.99.1.4 | - | -
PC11M: precorrin-4 C11-methyltransferase | S-Adenosyl-L-methionine + Precorrin 4 → S-Adenosyl-L-homocysteine + H+ + Precorrin 5 | cytosol | 2.1.1.133 | ERR1022449.contigs.RAST.CDS.1429 | -
PC8XM: precorrin-8X methylmutase | H+ + Precorrin 8 → Hydrogenobyrinate | cytosol | 5.4.1.2 | ERR1022449.contigs.RAST.CDS.1444 | -
RZ5PP: alpha-ribazole 5-phosphate phosphatase | N1-(5-Phospho-alpha-D-ribosyl)-5,6-dimethylbenzimidazole + H2O → phosphate + N1-(alpha-D-ribosyl)-5,6-dimethylbenzimidazole | cytosol | 3.1.3.- | ERR1022449.contigs.RAST.CDS.1439 | -
THRPD: threonine-phosphate decarboxylase | H+ + L-Threonine O-3-phosphate → D-1-Aminopropan-2-ol O-phosphate + CO2 | cytosol | 4.1.1.81 | ERR1022449.contigs.RAST.CDS.1441 | -

Genes: ERR1022449.contigs.RAST.CDS.1436, ERR1022449.contigs.RAST.CDS.1440, ERR1022449.contigs.RAST.CDS.1442, ERR1022449.contigs.RAST.CDS.1437, ERR1022449.contigs.RAST.CDS.1443, ERR1022449.contigs.RAST.CDS.1218, ERR1022449.contigs.RAST.CDS.1798, ERR1022449.contigs.RAST.CDS.1431, ERR1022449.contigs.RAST.CDS.1429, ERR1022449.contigs.RAST.CDS.1444, ERR1022449.contigs.RAST.CDS.1795, ERR1022449.contigs.RAST.CDS.1439, ERR1022449.contigs.RAST.CDS.1792, ERR1022449.contigs.RAST.CDS.1441